A KEGG organism pathway
Organism: Colwellia sp. PAMC 20917 (Prokaryotes > Bacteria > other Gammaproteobacteria > Colwellia) (part 2 of 8)
Derived from the reference map by orthology, which does not show that the pathway is active here.

## Reaction sequence 6
5) 3-Methyl-2-oxobutanoic acid <=> L-Valine. L-Valine + 2-Oxoglutarate <=> 3-Methyl-2-oxobutanoic acid + L-Glutamate (R01214, EC 2.6.1.42). Catalysed by branched-chain amino acid aminotransferase: A3Q34_10865.
6) New starting compound: 2-Oxobutanoate <=> (S)-2-Aceto-2-hydroxybutanoate. Pyruvate + 2-Oxobutanoate <=> (S)-2-Aceto-2-hydroxybutanoate + CO2 (R08648, EC 2.2.1.6). Catalysed by acetolactate synthase I/II/III large subunit: A3Q34_02980, A3Q34_10855, A3Q34_19020; acetolactate synthase I/III small subunit: ilvH; acetolactate synthase II small subunit: A3Q34_10860.
7) (S)-2-Aceto-2-hydroxybutanoate <=> (R)-3-Hydroxy-3-methyl-2-oxopentanoate (R05069, EC 1.1.1.86). Catalysed by ketol-acid reductoisomerase: A3Q34_10840.
8) (R)-3-Hydroxy-3-methyl-2-oxopentanoate => (R)-2,3-Dihydroxy-3-methylpentanoate. (R)-2,3-Dihydroxy-3-methylpentanoate + NADP+ <=> (R)-3-Hydroxy-3-methyl-2-oxopentanoate + NADPH + H+ (R05068, EC 1.1.1.86). Catalysed by ketol-acid reductoisomerase: A3Q34_10840.
9) (R)-2,3-Dihydroxy-3-methylpentanoate <=> (S)-3-Methyl-2-oxopentanoic acid. (R)-2,3-Dihydroxy-3-methylpentanoate <=> (S)-3-Methyl-2-oxopentanoic acid + H2O (R05070, EC 4.2.1.9). Catalysed by dihydroxy-acid dehydratase: A3Q34_10870.
10) (S)-3-Methyl-2-oxopentanoic acid <=> L-Isoleucine. L-Isoleucine + 2-Oxoglutarate <=> (S)-3-Methyl-2-oxopentanoic acid + L-Glutamate (R02199, EC 2.6.1.42). Catalysed by branched-chain amino acid aminotransferase: A3Q34_10865.

## Reaction sequence 7
1) 5-Phospho-alpha-D-ribose 1-diphosphate + L-Glutamine <=> 5-Phosphoribosylamine. 5-Phosphoribosylamine + Diphosphate + L-Glutamate <=> L-Glutamine + 5-Phospho-alpha-D-ribose 1-diphosphate + H2O (R01072, EC 2.4.2.14). Catalysed by amidophosphoribosyltransferase: A3Q34_04570.
2) 5-Phosphoribosylamine <=> 5'-Phosphoribosylglycinamide. ATP + 5-Phosphoribosylamine + Glycine <=> ADP + Orthophosphate + 5'-Phosphoribosylglycinamide (R04144, EC 6.3.4.13). Catalysed by phosphoribosylamine---glycine ligase: A3Q34_08890.
3) 5'-Phosphoribosylglycinamide <=> 5'-Phosphoribosyl-N-formylglycinamide. 10-Formyltetrahydrofolate + 5'-Phosphoribosylglycinamide <=> Tetrahydrofolate + 5'-Phosphoribosyl-N-formylglycinamide (R04325, EC 2.1.2.2). Catalysed by phosphoribosylglycinamide formyltransferase 1: purN (A3Q34_02400).
4) 5'-Phosphoribosyl-N-formylglycinamide <=> 2-(Formamido)-N1-(5'-phosphoribosyl)acetamidine. ATP + 5'-Phosphoribosyl-N-formylglycinamide + L-Glutamine + H2O <=> ADP + Orthophosphate + 2-(Formamido)-N1-(5'-phosphoribosyl)acetamidine + L-Glutamate (R04463, EC 6.3.5.3). Catalysed by phosphoribosylformylglycinamidine synthase: A3Q34_04490.
5) 2-(Formamido)-N1-(5'-phosphoribosyl)acetamidine <=> Aminoimidazole ribotide. ATP + 2-(Formamido)-N1-(5'-phosphoribosyl)acetamidine <=> ADP + Orthophosphate + Aminoimidazole ribotide (R04208, EC 6.3.3.1). Catalysed by phosphoribosylformylglycinamidine cyclo-ligase: A3Q34_02395.
6) Aminoimidazole ribotide <=> 5-Carboxyamino-1-(5-phospho-D-ribosyl)imidazole. ATP + Aminoimidazole ribotide + HCO3- <=> ADP + Orthophosphate + 5-Carboxyamino-1-(5-phospho-D-ribosyl)imidazole (R07404, EC 6.3.4.18). Catalysed by 5-(carboxyamino)imidazole ribonucleotide synthase: A3Q34_18420.
7) 5-Carboxyamino-1-(5-phospho-D-ribosyl)imidazole <=> 1-(5-Phospho-D-ribosyl)-5-amino-4-imidazolecarboxylate (R07405, EC 5.4.99.18). Catalysed by 5-(carboxyamino)imidazole ribonucleotide mutase: A3Q34_10280, purE (A3Q34_18415).
8) 1-(5-Phospho-D-ribosyl)-5-amino-4-imidazolecarboxylate <=> 1-(5'-Phosphoribosyl)-5-amino-4-(N-succinocarboxamide)-imidazole. ATP + 1-(5-Phospho-D-ribosyl)-5-amino-4-imidazolecarboxylate + L-Aspartate <=> ADP + Orthophosphate + 1-(5'-Phosphoribosyl)-5-amino-4-(N-succinocarboxamide)-imidazole (R04591, EC 6.3.2.6). Catalysed by phosphoribosylaminoimidazole-succinocarboxamide synthase: A3Q34_01450.
9) 1-(5'-Phosphoribosyl)-5-amino-4-(N-succinocarboxamide)-imidazole <=> 1-(5'-Phosphoribosyl)-5-amino-4-imidazolecarboxamide. 1-(5'-Phosphoribosyl)-5-amino-4-(N-succinocarboxamide)-imidazole <=> Fumarate + 1-(5'-Phosphoribosyl)-5-amino-4-imidazolecarboxamide (R04559, EC 4.3.2.2). Catalysed by adenylosuccinate lyase: A3Q34_01310.
10) 1-(5'-Phosphoribosyl)-5-amino-4-imidazolecarboxamide <=> 1-(5'-Phosphoribosyl)-5-formamido-4-imidazolecarboxamide. 10-Formyltetrahydrofolate + 1-(5'-Phosphoribosyl)-5-amino-4-imidazolecarboxamide <=> Tetrahydrofolate + 1-(5'-Phosphoribosyl)-5-formamido-4-imidazolecarboxamide (R04560, EC 2.1.2.3). Catalysed by phosphoribosylaminoimidazolecarboxamide formyltransferase / IMP cyclohydrolase: purH (A3Q34_08900).
11) 1-(5'-Phosphoribosyl)-5-formamido-4-imidazolecarboxamide <=> IMP. IMP + H2O <=> 1-(5'-Phosphoribosyl)-5-formamido-4-imidazolecarboxamide (R01127, EC 3.5.4.10). Catalysed by phosphoribosylaminoimidazolecarboxamide formyltransferase / IMP cyclohydrolase: purH.

## Reaction sequence 8
1) L-Glutamate <=> L-Glutamyl-tRNA(Glu). tRNA(Glu) + L-Glutamate + ATP <=> L-Glutamyl-tRNA(Glu) + Diphosphate + AMP (R05578, EC 6.1.1.17). Catalysed by glutamyl-tRNA synthetase: A3Q34_02720.
2) L-Glutamyl-tRNA(Glu) <=> (S)-4-Amino-5-oxopentanoate. L-Glutamyl-tRNA(Glu) + NADPH + H+ <=> (S)-4-Amino-5-oxopentanoate + tRNA(Glu) + NADP+ (R04109, EC 1.2.1.70). Catalysed by glutamyl-tRNA reductase: hemA (A3Q34_15455).
3) (S)-4-Amino-5-oxopentanoate <=> 5-Aminolevulinate. 5-Aminolevulinate <=> (S)-4-Amino-5-oxopentanoate (R02272, EC 5.4.3.8). Catalysed by glutamate-1-semialdehyde 2,1-aminomutase: A3Q34_00590, A3Q34_11730.
4) 5-Aminolevulinate <=> Porphobilinogen. 2 5-Aminolevulinate <=> Porphobilinogen + 2 H2O (R00036, EC 4.2.1.24). Catalysed by porphobilinogen synthase: A3Q34_10650.
5) Porphobilinogen <=> Hydroxymethylbilane. 4 Porphobilinogen + H2O <=> Hydroxymethylbilane + 4 Ammonia (R00084, EC 2.5.1.61). Catalysed by hydroxymethylbilane synthase: A3Q34_10720.
6) Hydroxymethylbilane <=> Uroporphyrinogen III. Hydroxymethylbilane <=> Uroporphyrinogen III + H2O (R03165, EC 4.2.1.75). Catalysed by uroporphyrinogen-III synthase: A3Q34_10715.
7) Uroporphyrinogen III <=> Coproporphyrinogen III. Uroporphyrinogen III <=> Coproporphyrinogen III + 4 CO2 (R03197, EC 4.1.1.37). Catalysed by uroporphyrinogen decarboxylase: hemE (A3Q34_12870).
8) Coproporphyrinogen III <=> Protoporphyrinogen IX. Coproporphyrinogen III + Oxygen <=> Protoporphyrinogen IX + 2 CO2 + 2 H2O (R03220, EC 1.3.3.3). Catalysed by coproporphyrinogen III oxidase: A3Q34_10265. Alternatively: Coproporphyrinogen III + 2 S-Adenosyl-L-methionine <=> Protoporphyrinogen IX + 2 CO2 + 2 L-Methionine + 2 5'-Deoxyadenosine (R06895, EC 1.3.98.3). Catalysed by oxygen-independent coproporphyrinogen III oxidase: A3Q34_09720.
9) Protoporphyrinogen IX <=> Protoporphyrin. Protoporphyrinogen IX + 3 Acceptor <=> Protoporphyrin + 3 Reduced acceptor (R12605, EC 1.3.99.-). Catalysed by protoporphyrinogen IX oxidase: A3Q34_11740.
10) Protoporphyrin <=> Heme. Protoporphyrin + Fe2+ <=> Heme + 2 H+ (R00310, EC 4.98.1.1). Catalysed by protoporphyrin/coproporphyrin ferrochelatase: hemH (A3Q34_13555).

## Reaction sequence 9
1) 5-Phospho-alpha-D-ribose 1-diphosphate <=> 1-(5-Phospho-D-ribosyl)-ATP. 1-(5-Phospho-D-ribosyl)-ATP + Diphosphate <=> ATP + 5-Phospho-alpha-D-ribose 1-diphosphate (R01071, EC 2.4.2.17). Catalysed by ATP phosphoribosyltransferase: hisG (A3Q34_15825).
2) 1-(5-Phospho-D-ribosyl)-ATP <=> Phosphoribosyl-AMP. 1-(5-Phospho-D-ribosyl)-ATP + H2O <=> Phosphoribosyl-AMP + Diphosphate (R04035, EC 3.6.1.31). Catalysed by phosphoribosyl-AMP cyclohydrolase / phosphoribosyl-ATP pyrophosphohydrolase: A3Q34_15790.
3) Phosphoribosyl-AMP <=> 5-(5-Phospho-D-ribosylaminoformimino)-1-(5-phosphoribosyl)-imidazole-4-carboxamide. Phosphoribosyl-AMP + H2O <=> 5-(5-Phospho-D-ribosylaminoformimino)-1-(5-phosphoribosyl)-imidazole-4-carboxamide (R04037, EC 3.5.4.19). Catalysed by phosphoribosyl-AMP cyclohydrolase / phosphoribosyl-ATP pyrophosphohydrolase: A3Q34_15790.
4) 5-(5-Phospho-D-ribosylaminoformimino)-1-(5-phosphoribosyl)-imidazole-4-carboxamide <=> N-(5'-Phospho-D-1'-ribulosylformimino)-5-amino-1-(5''-phospho-D-ribosyl)-4-imidazolecarboxamide (R04640, EC 5.3.1.16). Catalysed by phosphoribosylformimino-5-aminoimidazole carboxamide ribotide isomerase: A3Q34_15800.
5) N-(5'-Phospho-D-1'-ribulosylformimino)-5-amino-1-(5''-phospho-D-ribosyl)-4-imidazolecarboxamide <=> D-erythro-1-(Imidazol-4-yl)glycerol 3-phosphate. N-(5'-Phospho-D-1'-ribulosylformimino)-5-amino-1-(5''-phospho-D-ribosyl)-4-imidazolecarboxamide + L-Glutamine <=> D-erythro-1-(Imidazol-4-yl)glycerol 3-phosphate + 1-(5'-Phosphoribosyl)-5-amino-4-imidazolecarboxamide + L-Glutamate (R04558, EC 4.3.2.10). Catalysed by imidazole glycerol-phosphate synthase subunit HisF: A3Q34_15795; imidazole glycerol-phosphate synthase subunit HisH: A3Q34_15805.
6) D-erythro-1-(Imidazol-4-yl)glycerol 3-phosphate <=> 3-(Imidazol-4-yl)-2-oxopropyl phosphate. D-erythro-1-(Imidazol-4-yl)glycerol 3-phosphate <=> 3-(Imidazol-4-yl)-2-oxopropyl phosphate + H2O (R03457, EC 4.2.1.19). Catalysed by imidazoleglycerol-phosphate dehydratase / histidinol-phosphatase: A3Q34_15810.
7) 3-(Imidazol-4-yl)-2-oxopropyl phosphate <=> L-Histidinol phosphate. L-Histidinol phosphate + 2-Oxoglutarate <=> 3-(Imidazol-4-yl)-2-oxopropyl phosphate + L-Glutamate (R03243, EC 2.6.1.9). Catalysed by histidinol-phosphate aminotransferase: A3Q34_15815.
8) L-Histidinol phosphate <=> L-Histidinol. L-Histidinol phosphate + H2O <=> L-Histidinol + Orthophosphate (R03013, EC 3.1.3.15). Catalysed by imidazoleglycerol-phosphate dehydratase / histidinol-phosphatase: A3Q34_15810.
9) L-Histidinol <=> L-Histidinal. L-Histidinol + NAD+ <=> L-Histidinal + NADH + H+ (R03012, EC 1.1.1.23). Catalysed by histidinol dehydrogenase: hisD (A3Q34_15820).
10) L-Histidinal <=> L-Histidine. L-Histidinal + H2O + NAD+ <=> L-Histidine + NADH + H+ (R01163, EC 1.1.1.23). Catalysed by histidinol dehydrogenase: hisD.

## Reaction sequence 10
1) alpha-D-Glucose <=> alpha-D-Glucose 6-phosphate. ATP + alpha-D-Glucose <=> ADP + alpha-D-Glucose 6-phosphate (R01786, EC 2.7.1.2). Catalysed by glucokinase: A3Q34_01360.
2) alpha-D-Glucose 6-phosphate <=> D-Fructose 6-phosphate. Reaction R13199 (pgi, A3Q34_06035, A3Q34_10555, A3Q34_19295), as in step 9 of reaction sequence 5.
3) D-Fructose 6-phosphate <=> D-Fructose 1,6-bisphosphate. ATP + D-Fructose 6-phosphate <=> ADP + D-Fructose 1,6-bisphosphate (R00756, EC 2.7.1.11). Catalysed by 6-phosphofructokinase 1: A3Q34_01390.
4) D-Fructose 1,6-bisphosphate <=> Glycerone phosphate + D-Glyceraldehyde 3-phosphate (R01068, EC 4.1.2.13). Catalysed by fructose-bisphosphate aldolase, class II: A3Q34_07490, A3Q34_10545.
5) Glycerone phosphate <=> D-Glyceraldehyde 3-phosphate. D-Glyceraldehyde 3-phosphate <=> Glycerone phosphate (R01015, EC 5.3.1.1). Catalysed by triosephosphate isomerase (TIM): A3Q34_01980.
6) D-Glyceraldehyde 3-phosphate <=> 3-Phospho-D-glyceroyl phosphate. D-Glyceraldehyde 3-phosphate + Orthophosphate + NAD+ <=> 3-Phospho-D-glyceroyl phosphate + NADH + H+ (R01061, EC 1.2.1.12). Catalysed by glyceraldehyde 3-phosphate dehydrogenase (phosphorylating): A3Q34_01330, A3Q34_01350.
7) 3-Phospho-D-glyceroyl phosphate <=> 3-Phospho-D-glycerate. ATP + 3-Phospho-D-glycerate <=> ADP + 3-Phospho-D-glyceroyl phosphate (R01512, EC 2.7.2.3). Catalysed by phosphoglycerate kinase: A3Q34_07485.
8) 3-Phospho-D-glycerate <=> 2-Phospho-D-glycerate. 2-Phospho-D-glycerate <=> 3-Phospho-D-glycerate (R01518, EC 5.4.2.12). Catalysed by 2,3-bisphosphoglycerate-independent phosphoglycerate mutase: A3Q34_09370.
9) 2-Phospho-D-glycerate <=> Phosphoenolpyruvate. 2-Phospho-D-glycerate <=> Phosphoenolpyruvate + H2O (R00658, EC 4.2.1.11). Catalysed by enolase 1/2/3: eno (A3Q34_05925).
10) Phosphoenolpyruvate <=> Pyruvate. ATP + Pyruvate <=> ADP + Phosphoenolpyruvate (R00200, EC 2.7.1.40). Catalysed by pyruvate kinase: A3Q34_01385.

## Reaction sequence 11
1) L-Aspartate <=> 4-Phospho-L-aspartate. ATP + L-Aspartate <=> ADP + 4-Phospho-L-aspartate (R00480, EC 2.7.2.4). Catalysed by aspartate kinase: A3Q34_19335; bifunctional aspartokinase / homoserine dehydrogenase 1: thrA (A3Q34_07725); bifunctional aspartokinase / homoserine dehydrogenase 2: A3Q34_09190.
2) 4-Phospho-L-aspartate <=> L-Aspartate 4-semialdehyde. L-Aspartate 4-semialdehyde + Orthophosphate + NADP+ <=> 4-Phospho-L-aspartate + NADPH + H+ (R02291, EC 1.2.1.11). Catalysed by aspartate-semialdehyde dehydrogenase: A3Q34_04610.
3) L-Aspartate 4-semialdehyde <=> (2S,4S)-4-Hydroxy-2,3,4,5-tetrahydrodipicolinate. L-Aspartate 4-semialdehyde + Pyruvate <=> (2S,4S)-4-Hydroxy-2,3,4,5-tetrahydrodipicolinate + H2O (R10147, EC 4.3.3.7). Catalysed by 4-hydroxy-tetrahydrodipicolinate synthase: A3Q34_05525, A3Q34_11620.
4) (2S,4S)-4-Hydroxy-2,3,4,5-tetrahydrodipicolinate <=> 2,3,4,5-Tetrahydrodipicolinate. 2,3,4,5-Tetrahydrodipicolinate + NAD+ + H2O <=> (2S,4S)-4-Hydroxy-2,3,4,5-tetrahydrodipicolinate + NADH + H+ (R04198, EC 1.17.1.8). Catalysed by 4-hydroxy-tetrahydrodipicolinate reductase: A3Q34_17345. Alternatively: 2,3,4,5-Tetrahydrodipicolinate + NADP+ + H2O <=> (2S,4S)-4-Hydroxy-2,3,4,5-tetrahydrodipicolinate + NADPH + H+ (R04199, EC 1.17.1.8). Catalysed by 4-hydroxy-tetrahydrodipicolinate reductase: A3Q34_17345.
5) 2,3,4,5-Tetrahydrodipicolinate <=> N-Succinyl-2-L-amino-6-oxoheptanedioate. Succinyl-CoA + 2,3,4,5-Tetrahydrodipicolinate + H2O <=> CoA + N-Succinyl-2-L-amino-6-oxoheptanedioate (R04365, EC 2.3.1.117). Catalysed by 2,3,4,5-tetrahydropyridine-2,6-dicarboxylate N-succinyltransferase: dapD (A3Q34_03350), A3Q34_11625.
6) N-Succinyl-2-L-amino-6-oxoheptanedioate <=> N-Succinyl-LL-2,6-diaminoheptanedioate. N-Succinyl-LL-2,6-diaminoheptanedioate + 2-Oxoglutarate <=> N-Succinyl-2-L-amino-6-oxoheptanedioate + L-Glutamate (R04475, EC 2.6.1.17). Catalysed by acetylornithine/N-succinyldiaminopimelate aminotransferase: A3Q34_12765.
7) N-Succinyl-LL-2,6-diaminoheptanedioate <=> LL-2,6-Diaminoheptanedioate. N-Succinyl-LL-2,6-diaminoheptanedioate + H2O <=> Succinate + LL-2,6-Diaminoheptanedioate (R02734, EC 3.5.1.18). Catalysed by succinyl-diaminopimelate desuccinylase: A3Q34_02310.
8) LL-2,6-Diaminoheptanedioate <=> meso-2,6-Diaminoheptanedioate (R02735, EC 5.1.1.7). Catalysed by diaminopimelate epimerase: dapF (A3Q34_10740).
9) meso-2,6-Diaminoheptanedioate <=> L-Lysine. meso-2,6-Diaminoheptanedioate <=> L-Lysine + CO2 (R00451, EC 4.1.1.20). Catalysed by diaminopimelate decarboxylase: A3Q34_10735.

## Reaction sequence 12 (genes listed for only part of it)
1) L-Aspartate <=> 4-Phospho-L-aspartate. Reaction R00480 (A3Q34_19335, thrA, A3Q34_09190), as in step 1 of reaction sequence 11.
2) 4-Phospho-L-aspartate <=> L-Aspartate 4-semialdehyde. Reaction R02291 (A3Q34_04610), as in step 2 of reaction sequence 11.
3) L-Aspartate 4-semialdehyde <=> L-Homoserine. L-Homoserine + NAD+ <=> L-Aspartate 4-semialdehyde + NADH + H+ (R01773, EC 1.1.1.3). Catalysed by bifunctional aspartokinase / homoserine dehydrogenase 1: thrA; bifunctional aspartokinase / homoserine dehydrogenase 2: A3Q34_09190. Alternatively: L-Homoserine + NADP+ <=> L-Aspartate 4-semialdehyde + NADPH + H+ (R01775, EC 1.1.1.3). Catalysed by bifunctional aspartokinase / homoserine dehydrogenase 1: thrA; bifunctional aspartokinase / homoserine dehydrogenase 2: A3Q34_09190.
4) L-Homoserine <=> O-Succinyl-L-homoserine. Succinyl-CoA + L-Homoserine <=> CoA + O-Succinyl-L-homoserine (R01777, EC 2.3.1.46). Catalysed by homoserine O-succinyltransferase/O-acetyltransferase: A3Q34_05770.
5) O-Succinyl-L-homoserine <=> L-Cystathionine. O-Succinyl-L-homoserine + L-Cysteine <=> L-Cystathionine + Succinate (R03260, EC 2.5.1.48). Catalysed by cystathionine gamma-synthase: A3Q34_09195.
6) From the product of step 3: L-Homoserine <=> O-Phospho-L-homoserine. ATP + L-Homoserine <=> ADP + O-Phospho-L-homoserine (R01771, EC 2.7.1.39). Catalysed by homoserine kinase: A3Q34_07730.
7) O-Phospho-L-homoserine <=> L-Cystathionine. Reaction R13363. No gene is listed for this step.
8) L-Cystathionine <=> L-Homocysteine. L-Cystathionine + H2O <=> L-Homocysteine + Ammonia + Pyruvate (R01286, EC 4.4.1.13). Catalysed by cysteine-S-conjugate beta-lyase: A3Q34_01275.
9) L-Homocysteine <=> L-Methionine. 5-Methyltetrahydrofolate + L-Homocysteine <=> Tetrahydrofolate + L-Methionine (R00946, EC 2.1.1.13). Catalysed by 5-methyltetrahydrofolate--homocysteine methyltransferase: A3Q34_05765. Alternatively: 5-Methyltetrahydropteroyltri-L-glutamate + L-Homocysteine <=> Tetrahydropteroyltri-L-glutamate + L-Methionine (R04405, EC 2.1.1.14). Catalysed by 5-methyltetrahydropteroyltriglutamate--homocysteine methyltransferase: A3Q34_08070.

## Reaction sequence 13
1) Cob(II)yrinate a,c diamide <=> Adenosyl cobyrinate a,c diamide. 2 ATP + 2 Cob(II)yrinate a,c diamide + [Reduced NADPH---hemoprotein reductase] <=> 2 Triphosphate + 2 Adenosyl cobyrinate a,c diamide + [Oxidized NADPH---hemoprotein reductase] (R12184, EC 2.5.1.17). Catalysed by cob(I)alamin adenosyltransferase: A3Q34_14775, A3Q34_15060.
2) Adenosyl cobyrinate a,c diamide <=> Adenosyl cobyrinate hexaamide. Adenosyl cobyrinate a,c diamide + 4 L-Glutamine + 4 ATP + 4 H2O <=> Adenosyl cobyrinate hexaamide + 4 L-Glutamate + 4 Orthophosphate + 4 ADP (R05225, EC 6.3.5.10). Catalysed by adenosylcobyric acid synthase: A3Q34_13960.
3) Adenosyl cobyrinate hexaamide <=> Adenosyl cobinamide. ATP + Adenosyl cobyrinate hexaamide + (R)-1-Aminopropan-2-ol <=> ADP + Orthophosphate + Adenosyl cobinamide (R07302, EC 6.3.1.10). Catalysed by cobalamin biosynthesis protein CobC: A3Q34_05485; adenosylcobinamide-phosphate synthase: A3Q34_12245.
4) Adenosyl cobinamide <=> Adenosyl cobinamide phosphate. Adenosyl cobinamide + ATP <=> Adenosyl cobinamide phosphate + ADP (R05221, EC 2.7.1.156). Catalysed by adenosylcobinamide kinase / adenosylcobinamide-phosphate guanylyltransferase: A3Q34_13955. Alternatively: Adenosyl cobinamide + GTP <=> Adenosyl cobinamide phosphate + GDP (R06558, EC 2.7.1.156). Catalysed by adenosylcobinamide kinase / adenosylcobinamide-phosphate guanylyltransferase: A3Q34_13955.
* Alternative to steps 3-4: Adenosyl cobyrinate hexaamide <=> Adenosyl cobinamide phosphate. Adenosyl cobyrinate hexaamide + D-1-Aminopropan-2-ol O-phosphate + ATP <=> Adenosyl cobinamide phosphate + ADP + Orthophosphate (R06529, EC 6.3.1.10). Catalysed by cobalamin biosynthesis protein CobC: A3Q34_05485; adenosylcobinamide-phosphate synthase: A3Q34_12245.
5) Adenosyl cobinamide phosphate <=> Adenosine-GDP-cobinamide. Adenosyl cobinamide phosphate + GTP <=> Adenosine-GDP-cobinamide + Diphosphate (R05222, EC 2.7.7.62). Catalysed by adenosylcobinamide kinase / adenosylcobinamide-phosphate guanylyltransferase: A3Q34_13955.
6) New starting compound: Dimethylbenzimidazole <=> N1-(5-Phospho-alpha-D-ribosyl)-5,6-dimethylbenzimidazole. Nicotinate D-ribonucleotide + Dimethylbenzimidazole <=> Nicotinate + N1-(5-Phospho-alpha-D-ribosyl)-5,6-dimethylbenzimidazole + H+ (R04148, EC 2.4.2.21). Catalysed by nicotinate-nucleotide--dimethylbenzimidazole phosphoribosyltransferase: A3Q34_13945.
7) N1-(5-Phospho-alpha-D-ribosyl)-5,6-dimethylbenzimidazole <=> alpha-Ribazole. N1-(5-Phospho-alpha-D-ribosyl)-5,6-dimethylbenzimidazole + H2O <=> alpha-Ribazole + Orthophosphate (R04594, EC 3.1.3.73). Catalysed by alpha-ribazole phosphatase: A3Q34_13930.
8) Adenosine-GDP-cobinamide + alpha-Ribazole <=> Cobamide coenzyme. Cobamide coenzyme + GMP <=> Adenosine-GDP-cobinamide + alpha-Ribazole (R05223, EC 2.7.8.26). Catalysed by adenosylcobinamide-GDP ribazoletransferase: A3Q34_13950.

## Reaction sequence 14
1) GTP <=> 2,5-Diamino-6-(5-phospho-D-ribosylamino)pyrimidin-4(3H)-one. GTP + 4 H2O <=> Formate + 2,5-Diamino-6-(5-phospho-D-ribosylamino)pyrimidin-4(3H)-one + 2 Orthophosphate (R00425, EC 3.5.4.25). Catalysed by GTP cyclohydrolase II: A3Q34_01605; 3,4-dihydroxy 2-butanone 4-phosphate synthase / GTP cyclohydrolase II: A3Q34_13710.
2) 2,5-Diamino-6-(5-phospho-D-ribosylamino)pyrimidin-4(3H)-one <=> 5-Amino-6-(5'-phosphoribosylamino)uracil. 2,5-Diamino-6-(5-phospho-D-ribosylamino)pyrimidin-4(3H)-one + H2O <=> 5-Amino-6-(5'-phosphoribosylamino)uracil + Ammonia (R03459, EC 3.5.4.26). Catalysed by diaminohydroxyphosphoribosylaminopyrimidine deaminase / 5-amino-6-(5-phosphoribosylamino)uracil reductase: ribD (A3Q34_13700).
3) 5-Amino-6-(5'-phosphoribosylamino)uracil <=> 5-Amino-6-(5'-phospho-D-ribitylamino)uracil. 5-Amino-6-(5'-phospho-D-ribitylamino)uracil + NADP+ <=> 5-Amino-6-(5'-phosphoribosylamino)uracil + NADPH + H+ (R03458, EC 1.1.1.193). Catalysed by diaminohydroxyphosphoribosylaminopyrimidine deaminase / 5-amino-6-(5-phosphoribosylamino)uracil reductase: ribD.
4) 5-Amino-6-(5'-phospho-D-ribitylamino)uracil <=> 5-Amino-6-(1-D-ribitylamino)uracil. 5-Amino-6-(5'-phospho-D-ribitylamino)uracil + H2O <=> 5-Amino-6-(1-D-ribitylamino)uracil + Orthophosphate (R07280, EC 3.1.3.104). Catalysed by FMN hydrolase / 5-amino-6-(5-phospho-D-ribitylamino)uracil phosphatase: A3Q34_10750.
5) New starting compound: D-Ribulose 5-phosphate <=> L-3,4-Dihydroxybutan-2-one 4-phosphate. D-Ribulose 5-phosphate <=> L-3,4-Dihydroxybutan-2-one 4-phosphate + Formate (R07281, EC 4.1.99.12). Catalysed by 3,4-dihydroxy 2-butanone 4-phosphate synthase / GTP cyclohydrolase II: A3Q34_13710.
6) 5-Amino-6-(1-D-ribitylamino)uracil + L-3,4-Dihydroxybutan-2-one 4-phosphate <=> 6,7-Dimethyl-8-(D-ribityl)lumazine. 5-Amino-6-(1-D-ribitylamino)uracil + L-3,4-Dihydroxybutan-2-one 4-phosphate <=> 6,7-Dimethyl-8-(D-ribityl)lumazine + 2 H2O + Orthophosphate (R04457, EC 2.5.1.78). Catalysed by 6,7-dimethyl-8-ribityllumazine synthase: ribH (A3Q34_06400).
7) 6,7-Dimethyl-8-(D-ribityl)lumazine <=> Riboflavin. 2 6,7-Dimethyl-8-(D-ribityl)lumazine <=> Riboflavin + 5-Amino-6-(1-D-ribitylamino)uracil (R00066, EC 2.5.1.9). Catalysed by riboflavin synthase: A3Q34_13705, A3Q34_18980.
8) Riboflavin <=> FMN. ATP + Riboflavin <=> ADP + FMN (R00549, EC 2.7.1.26). Catalysed by riboflavin kinase / FMN adenylyltransferase: A3Q34_05725.
9) FMN <=> FAD. ATP + FMN <=> Diphosphate + FAD (R00161, EC 2.7.7.2). Catalysed by riboflavin kinase / FMN adenylyltransferase: A3Q34_05725.

## Reaction sequence 15
1) L-Leucine <=> 4-Methyl-2-oxopentanoate. L-Leucine + 2-Oxoglutarate <=> 4-Methyl-2-oxopentanoate + L-Glutamate (R01090, EC 2.6.1.42). Catalysed by branched-chain amino acid aminotransferase: A3Q34_10865.
2) 4-Methyl-2-oxopentanoate + Enzyme N6-(lipoyl)lysine => [Dihydrolipoyllysine-residue (2-methylpropanoyl)transferase] S-(3-methylbutanoyl)dihydrolipoyllysine. 4-Methyl-2-oxopentanoate + Thiamin diphosphate <=> 3-Methyl-1-hydroxybutyl-ThPP + CO2 (R07601, EC 1.2.4.4). Catalysed by 2-oxoisovalerate dehydrogenase E1 component subunit alpha: A3Q34_16110; 2-oxoisovalerate dehydrogenase E1 component subunit beta: A3Q34_16115; 2-oxoisovalerate dehydrogenase E1 component: A3Q34_12170. Then: 3-Methyl-1-hydroxybutyl-ThPP + Enzyme N6-(lipoyl)lysine <=> [Dihydrolipoyllysine-residue (2-methylpropanoyl)transferase] S-(3-methylbutanoyl)dihydrolipoyllysine + Thiamin diphosphate (R07602, EC 1.2.4.4). Catalysed by 2-oxoisovalerate dehydrogenase E1 component subunit alpha: A3Q34_16110; 2-oxoisovalerate dehydrogenase E1 component subunit beta: A3Q34_16115; 2-oxoisovalerate dehydrogenase E1 component: A3Q34_12170.
3) [Dihydrolipoyllysine-residue (2-methylpropanoyl)transferase] S-(3-methylbutanoyl)dihydrolipoyllysine <=> 3-Methylbutanoyl-CoA + Enzyme N6-(dihydrolipoyl)lysine. 3-Methylbutanoyl-CoA + Enzyme N6-(dihydrolipoyl)lysine <=> CoA + [Dihydrolipoyllysine-residue (2-methylpropanoyl)transferase] S-(3-methylbutanoyl)dihydrolipoyllysine (R04097, EC 2.3.1.168). Catalysed by 2-oxoisovalerate dehydrogenase E2 component (dihydrolipoyl transacylase): A3Q34_16120.
4) Enzyme N6-(dihydrolipoyl)lysine <=> Enzyme N6-(lipoyl)lysine. Reaction R07618 (A3Q34_13390), as in step 6 of reaction sequence 3.
5) From the product of step 3: 3-Methylbutanoyl-CoA <=> 3-Methylcrotonyl-CoA. 3-Methylbutanoyl-CoA + FAD <=> 3-Methylcrotonyl-CoA + FADH2 (R04095, EC 1.3.8.4, 1.3.8.7). Catalysed by acyl-CoA dehydrogenase: A3Q34_19610; isovaleryl-CoA dehydrogenase: A3Q34_16575.
6) 3-Methylcrotonyl-CoA <=> 3-Methylglutaconyl-CoA. ATP + 3-Methylcrotonyl-CoA + HCO3- <=> ADP + Orthophosphate + 3-Methylglutaconyl-CoA (R04138, EC 6.4.1.4). Catalysed by 3-methylcrotonyl-CoA carboxylase alpha subunit: A3Q34_16560; 3-methylcrotonyl-CoA carboxylase beta subunit: A3Q34_16570.
7) 3-Methylglutaconyl-CoA <=> (S)-3-Hydroxy-3-methylglutaryl-CoA. (S)-3-Hydroxy-3-methylglutaryl-CoA <=> 3-Methylglutaconyl-CoA + H2O (R02085, EC 4.2.1.18). Catalysed by methylglutaconyl-CoA hydratase: A3Q34_16565.
8) (S)-3-Hydroxy-3-methylglutaryl-CoA <=> Acetoacetate. (S)-3-Hydroxy-3-methylglutaryl-CoA <=> Acetyl-CoA + Acetoacetate (R01360, EC 4.1.3.4). Catalysed by hydroxymethylglutaryl-CoA lyase: A3Q34_16555.

## Reaction sequence 16
1) Chorismate <=> 4-Hydroxybenzoate. 4-Hydroxybenzoate + Pyruvate <=> Chorismate (R01302, EC 4.1.3.40). Catalysed by chorismate lyase: A3Q34_09885.
2) 4-Hydroxybenzoate + all-trans-Polyprenyl diphosphate <=> 4-Hydroxy-3-polyprenylbenzoate. all-trans-Polyprenyl diphosphate + 4-Hydroxybenzoate <=> 4-Hydroxy-3-polyprenylbenzoate + Diphosphate (R05000, EC 2.5.1.39). Catalysed by 4-hydroxybenzoate polyprenyltransferase: ubiA (A3Q34_09880).
3) 4-Hydroxy-3-polyprenylbenzoate <=> 2-Polyprenylphenol. 2-Polyprenylphenol + CO2 <=> 4-Hydroxy-3-polyprenylbenzoate (R04985, EC 4.1.1.98). Catalysed by 4-hydroxy-3-polyprenylbenzoate decarboxylase: A3Q34_10680; flavin prenyltransferase: A3Q34_12795.
4) 2-Polyprenylphenol <=> 2-Polyprenyl-6-hydroxyphenol. 2-Polyprenylphenol + NADPH + H+ + Oxygen <=> 2-Polyprenyl-6-hydroxyphenol + NADP+ + H2O (R08768, EC 1.14.13.240). Catalysed by 2-polyprenylphenol 6-hydroxylase: A3Q34_04355.
5) 2-Polyprenyl-6-hydroxyphenol <=> 2-Polyprenyl-6-methoxyphenol. 2-Polyprenyl-6-hydroxyphenol + S-Adenosyl-L-methionine <=> 2-Polyprenyl-6-methoxyphenol + S-Adenosyl-L-homocysteine (R08769, EC 2.1.1.222). Catalysed by 2-polyprenyl-6-hydroxyphenyl methylase / 3-demethylubiquinone-9 3-methyltransferase: A3Q34_02075, A3Q34_05100.
6) 2-Polyprenyl-6-methoxyphenol <=> 2-Methoxy-6-all-trans-polyprenyl-1,4-benzoquinol. 2-Polyprenyl-6-methoxyphenol + Oxygen <=> 2-Methoxy-6-all-trans-polyprenyl-1,4-benzoquinol + H2O (R12658, EC 1.14.13.-). Catalysed by 2-octaprenyl-6-methoxyphenol hydroxylase: A3Q34_04360.
7) 2-Methoxy-6-all-trans-polyprenyl-1,4-benzoquinol <=> 5-Methoxy-2-methyl-3-(all-trans-polyprenyl)benzene-1,4-diol. S-Adenosyl-L-methionine + 2-Methoxy-6-all-trans-polyprenyl-1,4-benzoquinol <=> S-Adenosyl-L-homocysteine + 5-Methoxy-2-methyl-3-(all-trans-polyprenyl)benzene-1,4-diol (R09737, EC 2.1.1.201). Catalysed by demethylmenaquinone methyltransferase / 2-methoxy-6-polyprenyl-1,4-benzoquinol methylase: ubiE (A3Q34_10935).
8) 5-Methoxy-2-methyl-3-(all-trans-polyprenyl)benzene-1,4-diol <=> 3-Demethylubiquinol. 5-Methoxy-2-methyl-3-(all-trans-polyprenyl)benzene-1,4-diol + Reduced acceptor + Oxygen <=> 3-Demethylubiquinol + Acceptor + H2O (R12067, EC 1.14.99.60). Catalysed by 3-demethoxyubiquinol 3-hydroxylase: ubiF (A3Q34_15380).
9) 3-Demethylubiquinol <=> Ubiquinol. S-Adenosyl-L-methionine + 3-Demethylubiquinol <=> S-Adenosyl-L-homocysteine + Ubiquinol (R12657, EC 2.1.1.64). Catalysed by 2-polyprenyl-6-hydroxyphenyl methylase / 3-demethylubiquinone-9 3-methyltransferase: A3Q34_02075, A3Q34_05100.

## Reaction sequence 17
1) Oxaloacetate + Propanoyl-CoA <=> 2-Methylcitrate. 2-Methylcitrate + CoA <=> Propanoyl-CoA + Oxaloacetate + H2O (R00931, EC 2.3.3.5). Catalysed by 2-methylcitrate synthase: A3Q34_17500.
2) 2-Methylcitrate <=> 2-Methyl-trans-aconitate. 2-Methylcitrate <=> 2-Methyl-trans-aconitate + H2O (R11263, EC 4.2.1.117). Catalysed by 2-methylcitrate dehydratase (2-methyl-trans-aconitate forming): A3Q34_17505.
3) 2-Methyl-trans-aconitate <=> (Z)-But-2-ene-1,2,3-tricarboxylate (R11264, EC 5.3.3.-). Catalysed by 2-methylaconitate isomerase: A3Q34_17510.
* Alternative to steps 2-3: 2-Methylcitrate <=> (Z)-But-2-ene-1,2,3-tricarboxylate. 2-Methylcitrate <=> (Z)-But-2-ene-1,2,3-tricarboxylate + H2O (R04424, EC 4.2.1.79). Catalysed by 2-methylcitrate dehydratase: prpD (A3Q34_00770).
4) (Z)-But-2-ene-1,2,3-tricarboxylate <=> (2S,3R)-3-Hydroxybutane-1,2,3-tricarboxylate. (2S,3R)-3-Hydroxybutane-1,2,3-tricarboxylate <=> (Z)-But-2-ene-1,2,3-tricarboxylate + H2O (R04425, EC 4.2.1.99). Catalysed by aconitate hydratase 2 / 2-methylisocitrate dehydratase: A3Q34_13405; aconitate hydratase A / 2-methylisocitrate dehydratase: acnA.

The pathway described above: Metabolic pathways - Colwellia sp. PAMC 20917
KEGG pathway coz01100
